Metabolic pathways - Remersonia thermophila (part 4 of 9)
KEGG pathway rthe01100
Organism: Remersonia thermophila (Eukaryotes > Fungi > Ascomycetes > Sordariomycetes)
The steps and any description are KEGG's general ones. This genome's genes are matched to them by orthology.

beta-Oxidation (module M00087, partly present)
14. trans-Dec-2-enoyl-CoA <=> (S)-Hydroxydecanoyl-CoA. (S)-Hydroxydecanoyl-CoA <=> trans-Dec-2-enoyl-CoA + H2O (R04744, EC 4.2.1.17). Catalysed by enoyl-CoA hydratase: VTJ83DRAFT_1192.
15. (S)-Hydroxydecanoyl-CoA <=> 3-Oxodecanoyl-CoA. Reaction R04743. No gene is listed for this step.
16. 3-Oxodecanoyl-CoA <=> Octanoyl-CoA + Acetyl-CoA. Octanoyl-CoA + Acetyl-CoA <=> CoA + 3-Oxodecanoyl-CoA (R03778, EC 2.3.1.16). Catalysed by acetyl-CoA acyltransferase 1: VTJ83DRAFT_5234, VTJ83DRAFT_5325, VTJ83DRAFT_5436.
17. Octanoyl-CoA <=> trans-Oct-2-enoyl-CoA. Octanoyl-CoA + FAD <=> trans-Oct-2-enoyl-CoA + FADH2 (R03777, EC 1.3.8.7). Catalysed by acyl-CoA dehydrogenase: VTJ83DRAFT_1906.
18. trans-Oct-2-enoyl-CoA <=> (S)-3-Hydroxyoctanoyl-CoA. (S)-3-Hydroxyoctanoyl-CoA <=> trans-Oct-2-enoyl-CoA + H2O (R04746, EC 4.2.1.17). Catalysed by enoyl-CoA hydratase: VTJ83DRAFT_1192.
19. (S)-3-Hydroxyoctanoyl-CoA <=> 3-Oxooctanoyl-CoA. Reaction R04745. No gene is listed for this step.
20. 3-Oxooctanoyl-CoA <=> Hexanoyl-CoA + Acetyl-CoA. Hexanoyl-CoA + Acetyl-CoA <=> CoA + 3-Oxooctanoyl-CoA (R04747, EC 2.3.1.16). Catalysed by acetyl-CoA acyltransferase 1: VTJ83DRAFT_5234, VTJ83DRAFT_5325, VTJ83DRAFT_5436.
21. Hexanoyl-CoA <=> trans-Hex-2-enoyl-CoA. Hexanoyl-CoA + FAD <=> trans-Hex-2-enoyl-CoA + FADH2 (R04751, EC 1.3.8.5, 1.3.8.7). Catalysed by acyl-CoA dehydrogenase: VTJ83DRAFT_1906; short-chain 2-methylacyl-CoA dehydrogenase: VTJ83DRAFT_4589 (98125738).
22. trans-Hex-2-enoyl-CoA <=> (S)-Hydroxyhexanoyl-CoA. (S)-Hydroxyhexanoyl-CoA <=> trans-Hex-2-enoyl-CoA + H2O (R04749, EC 4.2.1.17). Catalysed by enoyl-CoA hydratase: VTJ83DRAFT_1192.
23. (S)-Hydroxyhexanoyl-CoA <=> 3-Oxohexanoyl-CoA. Reaction R04748. No gene is listed for this step.
24. 3-Oxohexanoyl-CoA <=> Butanoyl-CoA + Acetyl-CoA. Acetyl-CoA + Butanoyl-CoA <=> CoA + 3-Oxohexanoyl-CoA (R01177, EC 2.3.1.16, 2.3.1.9). Catalysed by acetyl-CoA C-acetyltransferase: VTJ83DRAFT_5057, VTJ83DRAFT_617; acetyl-CoA acyltransferase 1: VTJ83DRAFT_5234, VTJ83DRAFT_5325, VTJ83DRAFT_5436.
25. Butanoyl-CoA <=> Crotonoyl-CoA. Butanoyl-CoA + FAD <=> FADH2 + Crotonoyl-CoA (R01175, EC 1.3.8.7). Catalysed by acyl-CoA dehydrogenase: VTJ83DRAFT_1906; short-chain 2-methylacyl-CoA dehydrogenase: VTJ83DRAFT_4589.
26. Crotonoyl-CoA <=> (S)-3-Hydroxybutanoyl-CoA. (S)-3-Hydroxybutanoyl-CoA <=> Crotonoyl-CoA + H2O (R03026, EC 4.2.1.17). Catalysed by enoyl-CoA hydratase: VTJ83DRAFT_1192.
27. (S)-3-Hydroxybutanoyl-CoA <=> Acetoacetyl-CoA. Reaction R01975. No gene is listed for this step.
28. Acetoacetyl-CoA <=> Acetyl-CoA. Reaction R00238 (VTJ83DRAFT_5057, VTJ83DRAFT_617, VTJ83DRAFT_5234, VTJ83DRAFT_5325, VTJ83DRAFT_5436), as in step 1 of module M00095.

N-glycan precursor biosynthesis (module M00055, partly present)
1. Dolichyl phosphate <=> N-Acetyl-D-glucosaminyldiphosphodolichol. UDP-N-acetyl-alpha-D-glucosamine + Dolichyl phosphate <=> UMP + N-Acetyl-D-glucosaminyldiphosphodolichol (R05969, EC 2.7.8.15). Catalysed by UDP-N-acetylglucosamine--dolichyl-phosphate N-acetylglucosaminephosphotransferase: VTJ83DRAFT_4724 (98125889).
2. N-Acetyl-D-glucosaminyldiphosphodolichol <=> N,N'-Chitobiosyldiphosphodolichol. UDP-N-acetyl-D-glucosamine + N-Acetyl-D-glucosaminyldiphosphodolichol <=> UDP + N,N'-Chitobiosyldiphosphodolichol (R05970, EC 2.4.1.141). Catalysed by beta-1,4-N-acetylglucosaminyltransferase: VTJ83DRAFT_6385 (98127734).
3. N,N'-Chitobiosyldiphosphodolichol <=> (GlcNAc)2 (Man)1 (PP-Dol)1. GDP-D-mannose + N,N'-Chitobiosyldiphosphodolichol <=> GDP + G00003 (R05972, EC 2.4.1.142). Catalysed by beta-1,4-mannosyltransferase: VTJ83DRAFT_4403 (98125533).
4. (GlcNAc)2 (Man)1 (PP-Dol)1 <=> (GlcNAc)2 (Man)2 (PP-Dol)1. GDP-D-mannose + G00003 <=> GDP + G00004 (R05973, EC 2.4.1.132). Catalysed by alpha-1,3/alpha-1,6-mannosyltransferase: VTJ83DRAFT_6290 (98127629).
5. (GlcNAc)2 (Man)2 (PP-Dol)1 <=> (GlcNAc)2 (Man)3 (PP-Dol)1. GDP-D-mannose + G00004 <=> GDP + G00005 (R06238, EC 2.4.1.257). Catalysed by alpha-1,3/alpha-1,6-mannosyltransferase: VTJ83DRAFT_6290.
6. (GlcNAc)2 (Man)3 (PP-Dol)1 <=> (GlcNAc)2 (Man)4 (PP-Dol)1. G00005 + GDP-D-mannose <=> G10526 + GDP (R06127, EC 2.4.1.131). Catalysed by alpha-1,2-mannosyltransferase: VTJ83DRAFT_6840 (98128240).
7. (GlcNAc)2 (Man)4 (PP-Dol)1 <=> (GlcNAc)2 (Man)5 (PP-Dol)1. G10526 + GDP-D-mannose <=> G00006 + GDP (R06128, EC 2.4.1.131). Catalysed by alpha-1,2-mannosyltransferase: VTJ83DRAFT_6840.
8. (GlcNAc)2 (Man)5 (PP-Dol)1 <=> (GlcNAc)2 (Man)6 (PP-Dol)1. Dolichyl phosphate D-mannose + G00006 <=> Dolichyl phosphate + G10595 (R06258, EC 2.4.1.258). Catalysed by alpha-1,3-mannosyltransferase: VTJ83DRAFT_4583 (98125732).
9. (GlcNAc)2 (Man)6 (PP-Dol)1 <=> (GlcNAc)2 (Man)7 (PP-Dol)1. Dolichyl phosphate D-mannose + G10595 <=> Dolichyl phosphate + G10596 (R06259, EC 2.4.1.259). Catalysed by alpha-1,2-mannosyltransferase: VTJ83DRAFT_4500 (98125641).
10. (GlcNAc)2 (Man)7 (PP-Dol)1 <=> (GlcNAc)2 (Man)8 (PP-Dol)1. Dolichyl phosphate D-mannose + G10596 <=> Dolichyl phosphate + G10597 (R06260, EC 2.4.1.260). Catalysed by alpha-1,6-mannosyltransferase: VTJ83DRAFT_2399 (98123308).
11. (GlcNAc)2 (Man)8 (PP-Dol)1 <=> (GlcNAc)2 (Man)9 (PP-Dol)1. Dolichyl phosphate D-mannose + G10597 <=> Dolichyl phosphate + G00007 (R06261, EC 2.4.1.261). Catalysed by alpha-1,2-mannosyltransferase: VTJ83DRAFT_4500.
12. From the substrate of step 1: Dolichyl phosphate <=> Dolichyl beta-D-glucosyl phosphate. UDP-glucose + Dolichyl phosphate <=> UDP + Dolichyl beta-D-glucosyl phosphate (R01005, EC 2.4.1.117). Catalysed by dolichyl-phosphate beta-glucosyltransferase: VTJ83DRAFT_4846 (98126024).
13. Dolichyl beta-D-glucosyl phosphate + (GlcNAc)2 (Man)9 (PP-Dol)1 <=> (Glc)1 (GlcNAc)2 (Man)9 (PP-Dol)1. Dolichyl D-glucosyl phosphate + G00007 <=> Dolichyl phosphate + G10598 (R06262, EC 2.4.1.267). Catalysed by alpha-1,3-glucosyltransferase: VTJ83DRAFT_513 (98126340).
14. (Glc)1 (GlcNAc)2 (Man)9 (PP-Dol)1 <=> (Glc)2 (GlcNAc)2 (Man)9 (PP-Dol)1. Dolichyl D-glucosyl phosphate + G10598 <=> Dolichyl phosphate + G10599 (R06263, EC 2.4.1.265). Catalysed by alpha-1,3-glucosyltransferase: VTJ83DRAFT_986 (98129333).
15. (Glc)2 (GlcNAc)2 (Man)9 (PP-Dol)1 <=> (Glc)3 (GlcNAc)2 (Man)9 (PP-Dol)1. Dolichyl D-glucosyl phosphate + G10599 <=> Dolichyl phosphate + G00008 (R06264, EC 2.4.1.256). Catalysed by alpha-1,2-glucosyltransferase: VTJ83DRAFT_4667 (98125825).

Cholesterol biosynthesis, FPP => cholesterol (module M00101, partly present)
1. trans,trans-Farnesyl diphosphate <=> Presqualene diphosphate. Reaction R00702 (VTJ83DRAFT_3051), as in step 1 of module M00102.
2. Presqualene diphosphate <=> Squalene. Reaction R02872 (VTJ83DRAFT_3051), as in step 2 of module M00102.
3. Squalene <=> (S)-2,3-Epoxysqualene. Reaction R02874 (VTJ83DRAFT_4845), as in step 3 of module M00102.
4. (S)-2,3-Epoxysqualene <=> Lanosterol. Reaction R03199 (VTJ83DRAFT_1870), as in step 4 of module M00102.
5. Lanosterol <=> 4,4-Dimethyl-5alpha-cholesta-8,14,24-trien-3beta-ol. Reaction R05640 (VTJ83DRAFT_459), as in step 5 of module M00102.
6. 4,4-Dimethyl-5alpha-cholesta-8,14,24-trien-3beta-ol <=> 14-Demethyllanosterol. Reaction R05639 (VTJ83DRAFT_2679), as in step 6 of module M00102.
7. 14-Demethyllanosterol <=> 4alpha-Methylzymosterol-4-carboxylate. Reaction R07509 (VTJ83DRAFT_4862), as in step 7 of module M00102.
8. 4alpha-Methylzymosterol-4-carboxylate <=> 3-Keto-4-methylzymosterol. Reaction R07494 (VTJ83DRAFT_1994), as in step 8 of module M00102.
9. 3-Keto-4-methylzymosterol <=> 4alpha-Methylzymosterol. Reaction R07495 (VTJ83DRAFT_5557), as in step 9 of module M00102.
10. 4alpha-Methylzymosterol <=> 4alpha-Carboxy-5alpha-cholesta-8,24-dien-3beta-ol. Reaction R12403 (VTJ83DRAFT_4862), as in step 10 of module M00102.
11. 4alpha-Carboxy-5alpha-cholesta-8,24-dien-3beta-ol <=> Zymosterone. Reaction R12404 (VTJ83DRAFT_1994), as in step 11 of module M00102.
12. Zymosterone <=> Zymosterol. Reaction R12405 (VTJ83DRAFT_5557), as in step 12 of module M00102.
13. Zymosterol <=> 5alpha-Cholest-8-en-3beta-ol. Reaction R07498. No gene is listed for this step.
14. 5alpha-Cholest-8-en-3beta-ol <=> Lathosterol. Lathosterol <=> 5alpha-Cholest-8-en-3beta-ol (R03353, EC 5.3.3.5). Catalysed by cholestenol Delta-isomerase: VTJ83DRAFT_5068 (98126271), VTJ83DRAFT_946 (98129289).
15. Lathosterol <=> 7-Dehydrocholesterol. Lathosterol + 2 Ferrocytochrome b5 + Oxygen + 2 H+ <=> 7-Dehydrocholesterol + 2 Ferricytochrome b5 + 2 H2O (R07215, EC 1.14.19.20). Catalysed by Delta7-sterol 5-desaturase: VTJ83DRAFT_6135.
16. 7-Dehydrocholesterol <=> Cholesterol. Reaction R01451 or R01456. No gene is listed for this step.

Tetrahydrofolate biosynthesis, GTP => THF (module M00126, partly present)
1. GTP <=> Formamidopyrimidine nucleoside triphosphate. GTP + H2O <=> Formamidopyrimidine nucleoside triphosphate (R00428, EC 3.5.4.16). Catalysed by GTP cyclohydrolase IA: VTJ83DRAFT_5269 (98126494).
2. Formamidopyrimidine nucleoside triphosphate <=> 2,5-Diaminopyrimidine nucleoside triphosphate. Formamidopyrimidine nucleoside triphosphate + H2O <=> 2,5-Diaminopyrimidine nucleoside triphosphate + Formate (R05046, EC 3.5.4.16). Catalysed by GTP cyclohydrolase IA: VTJ83DRAFT_5269.
3. 2,5-Diaminopyrimidine nucleoside triphosphate <=> 2,5-Diamino-6-(5'-triphosphoryl-3',4'-trihydroxy-2'-oxopentyl)-amino-4-oxopyrimidine (R05048, EC 3.5.4.16). Catalysed by GTP cyclohydrolase IA: VTJ83DRAFT_5269.
4. 2,5-Diamino-6-(5'-triphosphoryl-3',4'-trihydroxy-2'-oxopentyl)-amino-4-oxopyrimidine <=> 7,8-Dihydroneopterin 3'-triphosphate. 7,8-Dihydroneopterin 3'-triphosphate + H2O <=> 2,5-Diamino-6-(5'-triphosphoryl-3',4'-trihydroxy-2'-oxopentyl)-amino-4-oxopyrimidine (R04639, EC 3.5.4.16). Catalysed by GTP cyclohydrolase IA: VTJ83DRAFT_5269.
5. 7,8-Dihydroneopterin 3'-triphosphate <=> Dihydroneopterin phosphate. Reaction R04638. No gene is listed for this step.
6. Dihydroneopterin phosphate <=> 7,8-Dihydroneopterin. Reaction R04621. No gene is listed for this step.
  Alternative to steps 5-6: 7,8-Dihydroneopterin 3'-triphosphate <=> 7,8-Dihydroneopterin. 7,8-Dihydroneopterin 3'-triphosphate + 3 H2O <=> 7,8-Dihydroneopterin + 3 Orthophosphate (R04620, EC 3.1.3.1). Catalysed by alkaline phosphatase: VTJ83DRAFT_897 (98129234); alkaline phosphatase D: VTJ83DRAFT_3428 (98124449), VTJ83DRAFT_6413 (98127766).
7. 7,8-Dihydroneopterin <=> 6-(Hydroxymethyl)-7,8-dihydropterin. Reaction R03504. No gene is listed for this step.
8. 6-(Hydroxymethyl)-7,8-dihydropterin <=> 6-Hydroxymethyl-7,8-dihydropterin diphosphate. ATP + 6-(Hydroxymethyl)-7,8-dihydropterin <=> AMP + 6-Hydroxymethyl-7,8-dihydropterin diphosphate (R03503, EC 2.7.6.3). Catalysed by 2-amino-4-hydroxy-6-hydroxymethyldihydropteridine diphosphokinase / dihydropteroate synthase: VTJ83DRAFT_4253 (98125366).
9. From the product of step 7: 6-(Hydroxymethyl)-7,8-dihydropterin <=> Dihydropteroate. 6-(Hydroxymethyl)-7,8-dihydropterin + 4-Aminobenzoate <=> Dihydropteroate + H2O (R03066, EC 2.5.1.15). Catalysed by 2-amino-4-hydroxy-6-hydroxymethyldihydropteridine diphosphokinase / dihydropteroate synthase: VTJ83DRAFT_4253.
10. From the product of step 8: 6-Hydroxymethyl-7,8-dihydropterin diphosphate <=> Dihydropteroate. 6-Hydroxymethyl-7,8-dihydropterin diphosphate + 4-Aminobenzoate <=> Diphosphate + Dihydropteroate (R03067, EC 2.5.1.15). Catalysed by 2-amino-4-hydroxy-6-hydroxymethyldihydropteridine diphosphokinase / dihydropteroate synthase: VTJ83DRAFT_4253.
11. Dihydropteroate <=> Dihydrofolate. ATP + Dihydropteroate + L-Glutamate <=> ADP + Orthophosphate + Dihydrofolate (R02237, EC 6.3.2.12, 6.3.2.17). Catalysed by folylpolyglutamate synthase: VTJ83DRAFT_173 (98122565), VTJ83DRAFT_174 (98122576); dihydrofolate synthase: VTJ83DRAFT_5631 (98126897).
12. Dihydrofolate <=> Tetrahydrofolate. Tetrahydrofolate + NAD+ <=> Dihydrofolate + NADH + H+ (R00936, EC 1.5.1.3). Catalysed by dihydrofolate reductase: VTJ83DRAFT_1122 (98121891). Alternatively: Tetrahydrofolate + NADP+ <=> Dihydrofolate + NADPH + H+ (R00939, EC 1.5.1.3). Catalysed by dihydrofolate reductase: VTJ83DRAFT_1122.

GPI-anchor biosynthesis, core oligosaccharide (module M00065, partly present)
1. 1-Phosphatidyl-D-myo-inositol <=> (GlcNAc)1 (Ino-P)1. UDP-N-acetyl-D-glucosamine + 1-Phosphatidyl-D-myo-inositol <=> UDP + G00143 (R05916, EC 2.4.1.198). Catalysed by phosphatidylinositol N-acetylglucosaminyltransferase subunit A: VTJ83DRAFT_6906 (98128313); phosphatidylinositol N-acetylglucosaminyltransferase subunit H: VTJ83DRAFT_6563 (98127932); phosphatidylinositol N-acetylglucosaminyltransferase subunit C: VTJ83DRAFT_1760 (98122599); phosphatidylinositol N-acetylglucosaminyltransferase subunit Q: VTJ83DRAFT_3183 (98124177); phosphatidylinositol N-acetylglucosaminyltransferase subunit P: VTJ83DRAFT_601 (98127318); dolichol phosphate-mannose biosynthesis regulatory protein: VTJ83DRAFT_1101 (98121868).
2. (GlcNAc)1 (Ino-P)1 <=> (GlcN)1 (Ino-P)1. G00143 + H2O <=> G00144 + Acetate (R05917, EC 3.5.1.89). Catalysed by N-acetylglucosaminylphosphatidylinositol deacetylase: VTJ83DRAFT_1331 (98122123).
3. (GlcN)1 (Ino-P)1 <=> (GlcN)1 (Ino(acyl)-P)1. Reaction R05918. No gene is listed for this step.
4. (GlcN)1 (Ino(acyl)-P)1 <=> (GlcN)1 (Ino(acyl)-P)1 (Man)1. Dolichyl phosphate D-mannose + G00145 <=> Dolichyl phosphate + G00146 (R05919, EC 2.4.1.-). Catalysed by GPI mannosyltransferase 1 subunit M: VTJ83DRAFT_3055 (98124038).
5. (GlcN)1 (Ino(acyl)-P)1 (Man)1 <=> (GlcN)1 (Ino(acyl)-P)1 (Man)2. G00146 + Dolichyl phosphate D-mannose <=> G13128 + Dolichyl phosphate (R12350, EC 2.4.1.-). Catalysed by GPI mannosyltransferase 2: VTJ83DRAFT_5532 (98126787).
6. (GlcN)1 (Ino(acyl)-P)1 (Man)2 <=> (GlcN)1 (Ino(acyl)-P)1 (Man)2 (EtN)1 (P)1. G13128 + Phosphatidylethanolamine <=> G00148 + 1,2-Diacyl-sn-glycerol (R12351, EC 2.7.-.-). Catalysed by GPI ethanolamine phosphate transferase 1: VTJ83DRAFT_5027 (98126226).
7. (GlcN)1 (Ino(acyl)-P)1 (Man)2 (EtN)1 (P)1 <=> (GlcN)1 (Ino(acyl)-P)1 (Man)3 (EtN)1 (P)1. Dolichyl phosphate D-mannose + G00148 <=> Dolichyl phosphate + G00149 (R05922, EC 2.4.1.-). Catalysed by GPI mannosyltransferase 3: VTJ83DRAFT_1263 (98122047).
8. (GlcN)1 (Ino(acyl)-P)1 (Man)3 (EtN)1 (P)1 <=> (GlcN)1 (Ino(acyl)-P)1 (Man)3 (EtN)2 (P)2. Phosphatidylethanolamine + G00149 <=> 1,2-Diacyl-sn-glycerol + G13044 (R08107, EC 2.7.-.-). Catalysed by GPI ethanolamine phosphate transferase 2/3 subunit F: VTJ83DRAFT_5606 (98126869); GPI ethanolamine phosphate transferase 3 subunit O: VTJ83DRAFT_2567 (98123495).
9. (GlcN)1 (Ino(acyl)-P)1 (Man)3 (EtN)2 (P)2 <=> (GlcN)1 (Ino(acyl)-P)1 (Man)3 (EtN)3 (P)3. Phosphatidylethanolamine + G13044 <=> 1,2-Diacyl-sn-glycerol + G13152 (R12702, EC 2.7.-.-). Catalysed by GPI ethanolamine phosphate transferase 2/3 subunit F: VTJ83DRAFT_5606; ethanolamine phosphate transferase 2 subunit G: VTJ83DRAFT_1229 (98122009).

De novo pyrimidine biosynthesis, glutamine (+ PRPP) => UMP (module M00051, partly present)
1. L-Glutamine <=> Carbamoyl phosphate. 2 ATP + L-Glutamine + HCO3- + H2O <=> 2 ADP + Orthophosphate + L-Glutamate + Carbamoyl phosphate (R00575, EC 6.3.5.5). Catalysed by carbamoyl-phosphate synthase large subunit: VTJ83DRAFT_1981 (98122844); carbamoyl-phosphate synthase small subunit: VTJ83DRAFT_4315 (98125435); carbamoyl-phosphate synthase / aspartate carbamoyltransferase: VTJ83DRAFT_4880 (98126062).
2. Carbamoyl phosphate <=> N-Carbamoyl-L-aspartate. Carbamoyl phosphate + L-Aspartate <=> Orthophosphate + N-Carbamoyl-L-aspartate (R01397, EC 2.1.3.2). Catalysed by carbamoyl-phosphate synthase / aspartate carbamoyltransferase: VTJ83DRAFT_4880.
3. N-Carbamoyl-L-aspartate <=> (S)-Dihydroorotate. (S)-Dihydroorotate + H2O <=> N-Carbamoyl-L-aspartate (R01993, EC 3.5.2.3). Catalysed by dihydroorotase: VTJ83DRAFT_3981 (98125063).
4. (S)-Dihydroorotate <=> Orotate. (S)-Dihydroorotate + Fumarate <=> Orotate + Succinate (R01867, EC 1.3.98.1). Catalysed by dihydroorotate dehydrogenase (fumarate): VTJ83DRAFT_3984 (98125066). Alternatively: (S)-Dihydroorotate + Quinone <=> Orotate + Hydroquinone (R01868, EC 1.3.5.2). Catalysed by dihydroorotate dehydrogenase: VTJ83DRAFT_4616 (98125769).
5. Orotate + 5-Phospho-alpha-D-ribose 1-diphosphate <=> Orotidine 5'-phosphate. Orotidine 5'-phosphate + Diphosphate <=> Orotate + 5-Phospho-alpha-D-ribose 1-diphosphate (R01870, EC 2.4.2.10). Catalysed by orotate phosphoribosyltransferase: VTJ83DRAFT_4795 (98125967); uridine monophosphate synthetase: VTJ83DRAFT_6298 (98127637).
6. Orotidine 5'-phosphate <=> UMP. Orotidine 5'-phosphate <=> UMP + CO2 (R00965, EC 4.1.1.23). Catalysed by uridine monophosphate synthetase: VTJ83DRAFT_6298.

Riboflavin biosynthesis, fungi, GTP => riboflavin/FMN/FAD (module M00911, partly present)
1. GTP <=> 2,5-Diamino-6-(5-phospho-D-ribosylamino)pyrimidin-4(3H)-one. GTP + 4 H2O <=> Formate + 2,5-Diamino-6-(5-phospho-D-ribosylamino)pyrimidin-4(3H)-one + 2 Orthophosphate (R00425, EC 3.5.4.25). Catalysed by GTP cyclohydrolase II: VTJ83DRAFT_4093 (98125188).
2. 2,5-Diamino-6-(5-phospho-D-ribosylamino)pyrimidin-4(3H)-one => 2,5-Diamino-6-(5-phospho-D-ribitylamino)pyrimidin-4(3H)-one. 2,5-Diamino-6-(5-phospho-D-ribosylamino)pyrimidin-4(3H)-one + NADH + H+ <=> 2,5-Diamino-6-(5-phospho-D-ribitylamino)pyrimidin-4(3H)-one + NAD+ (R09375, EC 1.1.1.302). Catalysed by 2,5-diamino-6-(ribosylamino)-4(3H)-pyrimidinone 5'-phosphate reductase: VTJ83DRAFT_4940 (98126129). Alternatively: 2,5-Diamino-6-(5-phospho-D-ribosylamino)pyrimidin-4(3H)-one + NADPH + H+ <=> 2,5-Diamino-6-(5-phospho-D-ribitylamino)pyrimidin-4(3H)-one + NADP+ (R09376, EC 1.1.1.302). Catalysed by 2,5-diamino-6-(ribosylamino)-4(3H)-pyrimidinone 5'-phosphate reductase: VTJ83DRAFT_4940.
3. 2,5-Diamino-6-(5-phospho-D-ribitylamino)pyrimidin-4(3H)-one <=> 5-Amino-6-(5'-phospho-D-ribitylamino)uracil. Reaction R09377. No gene is listed for this step.
4. 5-Amino-6-(5'-phospho-D-ribitylamino)uracil <=> 5-Amino-6-(1-D-ribitylamino)uracil. Reaction R07280. No gene is listed for this step.
5. New starting compound: D-Ribulose 5-phosphate <=> L-3,4-Dihydroxybutan-2-one 4-phosphate. D-Ribulose 5-phosphate <=> L-3,4-Dihydroxybutan-2-one 4-phosphate + Formate (R07281, EC 4.1.99.12). Catalysed by 3,4-dihydroxy 2-butanone 4-phosphate synthase: VTJ83DRAFT_7282 (98128731).
6. 5-Amino-6-(1-D-ribitylamino)uracil + L-3,4-Dihydroxybutan-2-one 4-phosphate <=> 6,7-Dimethyl-8-(D-ribityl)lumazine. 5-Amino-6-(1-D-ribitylamino)uracil + L-3,4-Dihydroxybutan-2-one 4-phosphate <=> 6,7-Dimethyl-8-(D-ribityl)lumazine + 2 H2O + Orthophosphate (R04457, EC 2.5.1.78). Catalysed by 6,7-dimethyl-8-ribityllumazine synthase: VTJ83DRAFT_2069 (98122942).
7. 6,7-Dimethyl-8-(D-ribityl)lumazine <=> Riboflavin. 2 6,7-Dimethyl-8-(D-ribityl)lumazine <=> Riboflavin + 5-Amino-6-(1-D-ribitylamino)uracil (R00066, EC 2.5.1.9). Catalysed by riboflavin synthase: VTJ83DRAFT_2347 (98123251).
8. Riboflavin <=> FMN. ATP + Riboflavin <=> ADP + FMN (R00549, EC 2.7.1.26). Catalysed by riboflavin kinase: VTJ83DRAFT_7306 (98128758).
9. FMN <=> FAD. ATP + FMN <=> Diphosphate + FAD (R00161, EC 2.7.7.2). Catalysed by FAD synthetase: VTJ83DRAFT_1324 (98122115).

Adenine ribonucleotide degradation, AMP => Urate (module M00958, partly present)
1. AMP <=> IMP. AMP + H2O <=> IMP + Ammonia (R00181, EC 3.5.4.6). Catalysed by AMP deaminase: VTJ83DRAFT_5935 (98127234).
2. IMP <=> Inosine. IMP + H2O <=> Inosine + Orthophosphate (R01126, EC 3.1.3.99, 3.1.3.-). Catalysed by IMP and pyridine-specific 5'-nucleotidase: VTJ83DRAFT_1589 (98122408).
3. From the substrate of step 1: AMP <=> Adenosine. Reaction R00183. No gene is listed for this step.
4. Adenosine <=> Inosine. Adenosine + H2O <=> Inosine + Ammonia (R01560, EC 3.5.4.4). Catalysed by adenosine deaminase CECR1: VTJ83DRAFT_5519 (98126772).
5. Inosine <=> Hypoxanthine. Reaction R01863. No gene is listed for this step.
6. Hypoxanthine <=> Xanthine. Hypoxanthine + NAD+ + H2O <=> Xanthine + NADH + H+ (R01768, EC 1.17.1.4). Catalysed by xanthine dehydrogenase/oxidase: VTJ83DRAFT_6392 (98127742). Alternatively: Hypoxanthine + Oxygen + H2O <=> Xanthine + Hydrogen peroxide (R01769, EC 1.17.3.2). Catalysed by xanthine dehydrogenase/oxidase: VTJ83DRAFT_6392.
7. Xanthine <=> Urate. Xanthine + NAD+ + H2O <=> Urate + NADH + H+ (R02103, EC 1.17.1.4). Catalysed by xanthine dehydrogenase/oxidase: VTJ83DRAFT_6392. Alternatively: Xanthine + H2O + Oxygen <=> Urate + Hydrogen peroxide (R02107, EC 1.17.3.2). Catalysed by xanthine dehydrogenase/oxidase: VTJ83DRAFT_6392.

NAD biosynthesis, tryptophan => quinolinate => NAD (module M00912, partly present)
1. L-Tryptophan <=> L-Formylkynurenine. L-Tryptophan + Oxygen <=> L-Formylkynurenine (R00678, EC 1.13.11.52). Catalysed by indoleamine 2,3-dioxygenase: VTJ83DRAFT_7248 (98128693), VTJ83DRAFT_7527 (98129003).
2. L-Formylkynurenine <=> L-Kynurenine. Reaction R01959. No gene is listed for this step.
3. L-Kynurenine <=> 3-Hydroxy-L-kynurenine. L-Kynurenine + Oxygen + NADPH + H+ <=> 3-Hydroxy-L-kynurenine + NADP+ + H2O (R01960, EC 1.14.13.9). Catalysed by kynurenine 3-monooxygenase: VTJ83DRAFT_3288 (98124293).
4. 3-Hydroxy-L-kynurenine <=> 3-Hydroxyanthranilate. 3-Hydroxy-L-kynurenine + H2O <=> 3-Hydroxyanthranilate + L-Alanine (R02668, EC 3.7.1.3). Catalysed by kynureninase: VTJ83DRAFT_891 (98129228).
5. 3-Hydroxyanthranilate <=> 2-Amino-3-carboxymuconate semialdehyde. 3-Hydroxyanthranilate + Oxygen <=> 2-Amino-3-carboxymuconate semialdehyde (R02665, EC 1.13.11.6). Catalysed by 3-hydroxyanthranilate 3,4-dioxygenase: VTJ83DRAFT_287 (98123831).
6. 2-Amino-3-carboxymuconate semialdehyde <=> Quinolinate. Quinolinate + H2O <=> 2-Amino-3-carboxymuconate semialdehyde (R04293). Non-enzymatic.
7. Quinolinate <=> Nicotinate D-ribonucleotide. Nicotinate D-ribonucleotide + Diphosphate + CO2 <=> Quinolinate + 5-Phospho-alpha-D-ribose 1-diphosphate (R03348, EC 2.4.2.19). Catalysed by nicotinate-nucleotide pyrophosphorylase (carboxylating): VTJ83DRAFT_3938 (98125015).
8. Nicotinate D-ribonucleotide <=> Deamino-NAD+. ATP + Nicotinate D-ribonucleotide <=> Diphosphate + Deamino-NAD+ (R03005, EC 2.7.7.1, 2.7.7.18). Catalysed by nicotinamide mononucleotide adenylyltransferase: VTJ83DRAFT_7156 (98128591); nicotinamide-nucleotide adenylyltransferase: VTJ83DRAFT_6220 (98127552).
9. Deamino-NAD+ <=> NAD+. ATP + Deamino-NAD+ + L-Glutamine + H2O <=> AMP + Diphosphate + NAD+ + L-Glutamate (R00257, EC 6.3.5.1). Catalysed by NAD+ synthase (glutamine-hydrolysing): VTJ83DRAFT_5649 (98126916).

Purine degradation, xanthine => urea (module M00546, partly present)
1. Xanthine <=> Urate. Reaction R02103 (VTJ83DRAFT_6392), as in step 7 of module M00958. Alternatively: Reaction R02107 (VTJ83DRAFT_6392), as in step 7 of module M00958.
2. Urate <=> 5-Hydroxyisourate. Urate + Oxygen + H2O <=> 5-Hydroxyisourate + Hydrogen peroxide (R02106, EC 1.7.3.3). Catalysed by urate oxidase: VTJ83DRAFT_1300 (98122089).
3. 5-Hydroxyisourate <=> 5-Hydroxy-2-oxo-4-ureido-2,5-dihydro-1H-imidazole-5-carboxylate. 5-Hydroxyisourate + H2O <=> 5-Hydroxy-2-oxo-4-ureido-2,5-dihydro-1H-imidazole-5-carboxylate (R06601, EC 3.5.2.17). Catalysed by 5-hydroxyisourate hydrolase: VTJ83DRAFT_3495 (98124523).
4. 5-Hydroxy-2-oxo-4-ureido-2,5-dihydro-1H-imidazole-5-carboxylate <=> (S)-Allantoin. Reaction R06604. No gene is listed for this step.
5. (S)-Allantoin <=> Allantoate. (S)-Allantoin + H2O <=> Allantoate (R02425, EC 3.5.2.5). Catalysed by allantoinase: VTJ83DRAFT_3150 (98124141).
6. Allantoate <=> Urea. Allantoate + H2O <=> (S)-Ureidoglycolate + Urea (R02422, EC 3.5.3.4). Catalysed by allantoicase: VTJ83DRAFT_6535 (98127901).

Photorespiration (module M00532, partly present)
1. D-Ribulose 1,5-bisphosphate <=> 2-Phosphoglycolate + 3-Phospho-D-glycerate. Reaction R03140. No gene is listed for this step.
2. 2-Phosphoglycolate <=> Glycolate. Reaction R01334. No gene is listed for this step.
3. Glycolate + Oxygen <=> Glyoxylate + Hydrogen peroxide. Reaction R00475. No gene is listed for this step.
4. Hydrogen peroxide => Oxygen. 2 Hydrogen peroxide <=> Oxygen + 2 H2O (R00009, EC 1.11.1.6). Catalysed by catalase: VTJ83DRAFT_2755 (98123704), VTJ83DRAFT_955 (98129299).
5. From the product of step 3: Glyoxylate + L-Glutamate <=> 2-Oxoglutarate + Glycine. Glycine + 2-Oxoglutarate <=> Glyoxylate + L-Glutamate (R00372, EC 2.6.1.44). Catalysed by alanine-glyoxylate transaminase / serine-glyoxylate transaminase / serine-pyruvate transaminase: VTJ83DRAFT_6489 (98127849).
  Alternative to step 5: Glyoxylate <=> Glycine. L-Alanine + Glyoxylate <=> Pyruvate + Glycine (R00369, EC 2.6.1.44). Catalysed by alanine-glyoxylate transaminase / serine-glyoxylate transaminase / serine-pyruvate transaminase: VTJ83DRAFT_6489.
6. Glycine <=> L-Serine. Reaction R00945 (VTJ83DRAFT_3202, VTJ83DRAFT_7542), as in step 1 of module M00141.
7. L-Serine + Glyoxylate <=> Hydroxypyruvate + Glycine (R00588, EC 2.6.1.45). Catalysed by alanine-glyoxylate transaminase / serine-glyoxylate transaminase / serine-pyruvate transaminase: VTJ83DRAFT_6489.
8. Hydroxypyruvate <=> D-Glycerate. Reaction R01388 or R01392. No gene is listed for this step.
9. D-Glycerate <=> 3-Phospho-D-glycerate. ATP + D-Glycerate <=> ADP + 3-Phospho-D-glycerate (R01514, EC 2.7.1.31). Catalysed by D-glycerate 3-kinase: VTJ83DRAFT_4182 (98125287).
10. From the product of step 7: Glycine <=> Ammonia. Reaction R01221 (VTJ83DRAFT_1484, VTJ83DRAFT_2978, VTJ83DRAFT_2033, VTJ83DRAFT_1866), as in step 4 of module M00621.

Siroheme biosynthesis, glutamyl-tRNA => siroheme (module M00846, partly present)
1. L-Glutamyl-tRNA(Glu) <=> (S)-4-Amino-5-oxopentanoate. Reaction R04109. No gene is listed for this step.
2. (S)-4-Amino-5-oxopentanoate <=> 5-Aminolevulinate. Reaction R02272. No gene is listed for this step.
3. 5-Aminolevulinate <=> Porphobilinogen. Reaction R00036 (VTJ83DRAFT_7352), as in step 2 of module M00868.
4. Porphobilinogen <=> Hydroxymethylbilane. Reaction R00084 (VTJ83DRAFT_1867), as in step 3 of module M00868.
5. Hydroxymethylbilane <=> Uroporphyrinogen III. Reaction R03165 (VTJ83DRAFT_2992), as in step 4 of module M00868.
6. Uroporphyrinogen III <=> Precorrin 2. 2 S-Adenosyl-L-methionine + Uroporphyrinogen III <=> 2 S-Adenosyl-L-homocysteine + Precorrin 2 (R03194, EC 2.1.1.107). Catalysed by uroporphyrin-III C-methyltransferase: VTJ83DRAFT_3702 (98124754).
7. Precorrin 2 <=> Sirohydrochlorin. Precorrin 2 + NAD+ <=> Sirohydrochlorin + NADH + H+ (R03947, EC 1.3.1.76). Catalysed by precorrin-2 dehydrogenase / sirohydrochlorin ferrochelatase: VTJ83DRAFT_5226 (98126447).
8. Sirohydrochlorin <=> Siroheme. Siroheme + 2 H+ <=> Fe2+ + Sirohydrochlorin (R02864, EC 4.99.1.4). Catalysed by precorrin-2 dehydrogenase / sirohydrochlorin ferrochelatase: VTJ83DRAFT_5226.

Heme biosynthesis, bacteria, glutamyl-tRNA => coproporphyrin III => heme (module M00926, partly present)
1. L-Glutamyl-tRNA(Glu) <=> (S)-4-Amino-5-oxopentanoate. Reaction R04109. No gene is listed for this step.
2. (S)-4-Amino-5-oxopentanoate <=> 5-Aminolevulinate. Reaction R02272. No gene is listed for this step.
3. 5-Aminolevulinate <=> Porphobilinogen. Reaction R00036 (VTJ83DRAFT_7352), as in step 2 of module M00868.
4. Porphobilinogen <=> Hydroxymethylbilane. Reaction R00084 (VTJ83DRAFT_1867), as in step 3 of module M00868.
5. Hydroxymethylbilane <=> Uroporphyrinogen III. Reaction R03165 (VTJ83DRAFT_2992), as in step 4 of module M00868.
6. Uroporphyrinogen III <=> Coproporphyrinogen III. Reaction R03197 (VTJ83DRAFT_577), as in step 5 of module M00868.
7. Coproporphyrinogen III <=> Coproporphyrin III. Coproporphyrinogen III + 3 Oxygen <=> Coproporphyrin III + 3 Hydrogen peroxide (R04178, EC 1.3.3.15). Catalysed by protoporphyrinogen/coproporphyrinogen III oxidase: VTJ83DRAFT_499.
8. Coproporphyrin III <=> Fe-coproporphyrin III. Fe-coproporphyrin III + 2 H+ <=> Coproporphyrin III + Fe2+ (R11329, EC 4.99.1.9). Catalysed by protoporphyrin/coproporphyrin ferrochelatase: VTJ83DRAFT_4895.
9. Fe-coproporphyrin III <=> Heme. Reaction R11522. No gene is listed for this step.

Pantothenate biosynthesis, valine/L-aspartate => pantothenate (module M00119, partly present)
1. L-Valine <=> 3-Methyl-2-oxobutanoic acid. Reaction R01214 (VTJ83DRAFT_3612, VTJ83DRAFT_4650, VTJ83DRAFT_5486, VTJ83DRAFT_758), as in step 5 of module M00019.
2. 3-Methyl-2-oxobutanoic acid <=> 2-Dehydropantoate. 5,10-Methylenetetrahydrofolate + 3-Methyl-2-oxobutanoic acid + H2O <=> Tetrahydrofolate + 2-Dehydropantoate (R01226, EC 2.1.2.11). Catalysed by 3-methyl-2-oxobutanoate hydroxymethyltransferase: VTJ83DRAFT_5542 (98126798).
3. 2-Dehydropantoate <=> (R)-Pantoate. (R)-Pantoate + NADP+ <=> 2-Dehydropantoate + NADPH + H+ (R02472, EC 1.1.1.169). Catalysed by 2-dehydropantoate 2-reductase: VTJ83DRAFT_4133 (98125233).
4. New starting compound: L-Aspartate <=> beta-Alanine. L-Aspartate <=> beta-Alanine + CO2 (R00489, EC 4.1.1.15). Catalysed by glutamate decarboxylase: VTJ83DRAFT_1776, VTJ83DRAFT_3246, VTJ83DRAFT_6855.
5. (R)-Pantoate + beta-Alanine <=> Pantothenate. ATP + (R)-Pantoate + beta-Alanine <=> AMP + Diphosphate + Pantothenate (R02473, EC 6.3.2.1). Catalysed by pantoate--beta-alanine ligase: VTJ83DRAFT_5092 (98126298).

Malonate semialdehyde pathway, propanoyl-CoA => acetyl-CoA (module M00013, partly present)
1. Propanoyl-CoA <=> Propenoyl-CoA. Reaction R04432 or R12356. No gene is listed for this step.
2. Propenoyl-CoA <=> 3-Hydroxypropionyl-CoA. 3-Hydroxypropionyl-CoA <=> Propenoyl-CoA + H2O (R03045, EC 4.2.1.17, 4.2.1.-). Catalysed by enoyl-CoA hydratase: VTJ83DRAFT_1192; multifunctional beta-oxidation protein: VTJ83DRAFT_4181 (98125286).
3. 3-Hydroxypropionyl-CoA <=> 3-Hydroxypropanoate. 3-Hydroxypropanoate + CoA <=> 3-Hydroxypropionyl-CoA + H2O (R03158, EC 3.1.2.4). Catalysed by 3-hydroxyisobutyryl-CoA hydrolase: VTJ83DRAFT_3448 (98124471).
4. 3-Hydroxypropanoate <=> 3-Oxopropanoate. 3-Hydroxypropanoate + NAD+ <=> 3-Oxopropanoate + NADH + H+ (R01608, EC 1.1.1.59). Catalysed by 3-hydroxyisobutyrate/3-hydroxypropionate dehydrogenase: VTJ83DRAFT_4567 (98125714).
5. 3-Oxopropanoate <=> Acetyl-CoA. 3-Oxopropanoate + CoA + NAD+ <=> Acetyl-CoA + CO2 + NADH + H+ (R00705, EC 1.2.1.18, 1.2.1.27). Catalysed by malonate-semialdehyde dehydrogenase (acetylating) / methylmalonate-semialdehyde dehydrogenase: VTJ83DRAFT_585 (98127139). Alternatively: 3-Oxopropanoate + CoA + NADP+ <=> Acetyl-CoA + CO2 + NADPH + H+ (R00706, EC 1.2.1.18). Catalysed by malonate-semialdehyde dehydrogenase (acetylating) / methylmalonate-semialdehyde dehydrogenase: VTJ83DRAFT_585.
